One subsystem of iVcul (maureencarey/paradigm), a genome-scale metabolic model of an organism or community that the file does not name: 3 reactions.
The model file names no subsystems; reactions are grouped by the subsystem or pathway that their identifiers have in BiGG, VMH, KEGG or MetaCyc, so a group may be only a fragment of its pathway.

reaction | equation | compartment | EC | gene rule | PMID
Alpha,alpha-trehalase | H2O + Trehalose -> 2 D-Glucose | extracellular | 3.2.1.28 | - | -
ATP:D-fructose 6-phosphotransferase | ATP + Beta-D-fructose -> ADP + Beta-D-Fructose 6-phosphate + H+ | cytoplasm | 2.7.1.1, 2.7.1.4 | - | -
UDPglucose:D-glucose-6-phosphate 1-alpha-D-glucosyltransferase | Alpha-D-glucose 6 phosphate + UDPglucose -> H+ + Alpha,alpha'-Trehalose 6-phosphate + UDP | cytoplasm | 2.4.1.15 | - | -

Subsystem: Starch and sucrose metabolism